Generated from BioCyc Pathway/Genome Database (SystemsBioinformatics/pub-data): (aminomethyl)phosphonate degradation
Organism: an organism or community that the file does not name
4 reactions.

- aminomethylphosphonate + acetyl-CoA -> 2-N-acetamidomethylphosphonate + CoA in the CCO-CYTOSOL. RXN0-7014 (EC 2.3.1.-), no gene assigned. BIOCYC: RXN0-7014
- 2-N-acetamidomethylphosphonate + ATP -> alpha-D-ribose-1-(2-N-acetamidomethylphosphonate)-5-triphosphate + adenine in the CCO-CYTOSOL. RXN-17954 (EC 2.7.8.37), no gene assigned. BIOCYC: RXN-17954
- alpha-D-ribose-1-(2-N-acetamidomethylphosphonate)-5-triphosphate + H2O -> alpha-D-ribose-1-(2-N-acetamidomethylphosphonate) 5-phosphate + diphosphate + H+ in the CCO-CYTOSOL. RXN-17955 (EC 3.6.1.63), no gene assigned. BIOCYC: RXN-17955
- alpha-D-ribose-1-(2-N-acetamidomethylphosphonate) 5-phosphate + a reduced electron acceptor + S-adenosyl-L-methionine -> N-methylacetamide + 5-phospho-alpha-D-ribose 1,2-cyclic phosphate + 5'-deoxyadenosine + an oxidized electron acceptor + L-methionine + H+ in the CCO-CYTOSOL. RXN-17956 (EC 4.7.1.1), no gene assigned. BIOCYC: RXN-17956